One subsystem of AGORA 1.03 Fusobacterium nucleatum subsp. vincentii 3_1_36A2, a genome-scale metabolic model of Fusobacterium nucleatum subsp. vincentii 3_1_36A2: 11 reactions and 9 genes.

1. adenylsuccinate lyase, EC 4.3.2.2
   N6-(1,2-Dicarboxyethyl)-AMP ⇌ AMP + Fumarate  (cytosol)
   Genes: 68766.4.peg.1527

2. adenylosuccinate lyase, EC 4.3.2.2
   (S)-2-[5-Amino-1-(5-phospho-D-ribosyl)imidazole-4-carboxamido]succinate ⇌ 5-Amino-1-(5-Phospho-D-ribosyl)imidazole-4-carboxamide + Fumarate  (cytosol)
   Genes: 68766.4.peg.1527

3. Phosphoribosylaminoimidazolecarboxamide Formyltransferase, EC 2.1.2.3
   10-Formyltetrahydrofolate + 5-Amino-1-(5-Phospho-D-ribosyl)imidazole-4-carboxamide ⇌ 5-Formamido-1-(5-phospho-D-ribosyl)imidazole-4-carboxamide + 5,6,7,8-Tetrahydrofolate  (cytosol)
   Genes: 68766.4.peg.1091

4. IMP Cyclohydrolase, EC 2.1.2.3, 3.5.4.10
   H2O + IMP ⇌ 5-Formamido-1-(5-phospho-D-ribosyl)imidazole-4-carboxamide  (cytosol)
   Genes: 68766.4.peg.1091

5. Glutamine Phosphoribosyldiphosphate Amidotransferase, EC 2.4.2.14
   L-glutamine + H2O + 5-Phospho-alpha-D-ribose 1-diphosphate → L-glutamate(1-) + Diphosphate + 5-Phospho-beta-D-ribosylamine  (cytosol)
   Genes: 68766.4.peg.1095

6. phosphoribosylglycinamide synthetase
   ATP + Glycine + 5-Phospho-beta-D-ribosylamine → ADP + N1-(5-Phospho-D-ribosyl)glycinamide + H+ + phosphate  (cytosol)
   Genes: 68766.4.peg.1090

7. phosphoribosylglycinamide formyltransferase, irreversible
   10-Formyltetrahydrofolate + N1-(5-Phospho-D-ribosyl)glycinamide → N2-Formyl-N1-(5-phospho-D-ribosyl)glycinamide + H+ + 5,6,7,8-Tetrahydrofolate  (cytosol)
   Genes: 68766.4.peg.1093

8. Phosphoribosylformylglycinamidine Synthase, EC 6.3.5.3
   ATP + N2-Formyl-N1-(5-phospho-D-ribosyl)glycinamide + L-glutamine + H2O → ADP + 2-(Formamido)-N1-(5-phospho-D-ribosyl)acetamidine + L-glutamate(1-) + H+ + phosphate  (cytosol)
   Genes: 68766.4.peg.1098

9. phosphoribosylaminoimidazole synthase, EC 6.3.3.1
   ATP + 2-(Formamido)-N1-(5-phospho-D-ribosyl)acetamidine → ADP + 5-amino-1-(5-phospho-D-ribosyl)imidazole + 2 H+ + phosphate  (cytosol)
   Genes: 68766.4.peg.1094

10. Phosphoribosylaminoimidazole carboxylase
   5-amino-1-(5-phospho-D-ribosyl)imidazole + ATP + Bicarbonate → 5-amino-1-(5-phospho-D-ribosyl)imidazole-4-carboxylate + ADP + H+ + phosphate  (cytosol)
   Genes: 68766.4.peg.1097

11. phosphoribosylaminoimidazolesuccinocarboxamide synthase, EC 6.3.2.6
   5-amino-1-(5-phospho-D-ribosyl)imidazole-4-carboxylate + L-aspartate(1-) + ATP → (S)-2-[5-Amino-1-(5-phospho-D-ribosyl)imidazole-4-carboxamido]succinate + ADP + H+ + phosphate  (cytosol)
   Genes: 68766.4.peg.1096

Genes: 68766.4.peg.1527, 68766.4.peg.1091, 68766.4.peg.1097, 68766.4.peg.1093, 68766.4.peg.1095, 68766.4.peg.1090, 68766.4.peg.1094, 68766.4.peg.1096, 68766.4.peg.1098

Subsystem: Purine synthesis